Pathway: Mycolic acid biosynthesis - Streptomyces sp. HP-A2021
KEGG pathway sthp00074
Organism: Streptomyces sp. HP-A2021 (Prokaryotes > Bacteria > Actinomycetota > Streptomyces)
Genes are placed on KEGG's reference pathway by orthology. The organism may not use every step.
Only part of this genome's gene assignments is listed here.
Class: Metabolism > Lipid metabolism

[Reactions]
Long-chain trans-2-enoyl-[acyl-carrier protein] => Long-chain acyl-[acyl-carrier protein]. Long-chain acyl-[acyl-carrier protein] + NAD+ <=> Long-chain trans-2-enoyl-[acyl-carrier protein] + NADH + H+ (R13261, EC 1.3.1.118). Catalysed by meromycolic acid enoyl-[acyl-carrier protein] reductase: fabI (MQE23_34395).
Very-long-chain trans-2-enoyl-[acyl-carrier protein] => Very-long-chain acyl-[acyl-carrier protein]. Very-long-chain acyl-[acyl-carrier protein] + NAD+ <=> Very-long-chain trans-2-enoyl-[acyl-carrier protein] + NADH + H+ (R13265, EC 1.3.1.118). Catalysed by meromycolic acid enoyl-[acyl-carrier protein] reductase: fabI.
Ultra-long-chain mono-unsaturated trans-2-enoyl-[acyl-carrier protein] => Ultra-long-chain mono-unsaturated acyl-[acyl-carrier protein]. Ultra-long-chain mono-unsaturated acyl-[acyl-carrier protein] + NAD+ <=> Ultra-long-chain mono-unsaturated trans-2-enoyl-[acyl-carrier protein] + NADH + H+ (R13269, EC 1.3.1.118). Catalysed by meromycolic acid enoyl-[acyl-carrier protein] reductase: fabI.
Ultra-long-chain di-unsaturated trans-2-enoyl-[acyl-carrier protein] => Ultra-long-chain di-unsaturated acyl-[acyl-carrier protein]. Ultra-long-chain di-unsaturated acyl-[acyl-carrier protein] + NAD+ <=> Ultra-long-chain di-unsaturated trans-2-enoyl-[acyl-carrier protein] + NADH + H+ (R13273, EC 1.3.1.118). Catalysed by meromycolic acid enoyl-[acyl-carrier protein] reductase: fabI.
